A KEGG organism pathway
Organism: Saccharolobus islandicus M.16.4 (Prokaryotes > Archaea > Thermoproteota > Saccharolobus)
Derived from the reference map by orthology, which does not show that the pathway is active here.

Reactions
  Tetrahydrofolate <=> 5,10-Methylenetetrahydrofolate. 5,10-Methylenetetrahydrofolate + Glycine + H2O <=> Tetrahydrofolate + L-Serine (R00945, EC 2.1.2.1). Catalysed by glycine hydroxymethyltransferase: M164_1580.
  Tetrahydrofolate <=> 5,10-Methylenetetrahydrofolate. [Protein]-S8-aminomethyldihydrolipoyllysine + Tetrahydrofolate <=> Dihydrolipoylprotein + 5,10-Methylenetetrahydrofolate + Ammonia (R04125, EC 2.1.2.10). Catalysed by glycine cleavage system T protein (aminomethyltransferase): M164_1285.
  5,10-Methylenetetrahydrofolate <=> Tetrahydrofolate. 5,10-Methylenetetrahydrofolate + dUMP + NADPH + H+ <=> Tetrahydrofolate + dTMP + NADP+ (R06613, EC 2.1.1.148). Catalysed by thymidylate synthase (FAD): M164_1828.
  5,10-Methenyltetrahydrofolate => Folinic acid. Folinic acid <=> 5,10-Methenyltetrahydrofolate + H2O (R02300, EC 2.1.2.10). Catalysed by glycine cleavage system T protein (aminomethyltransferase): M164_1285.
  Folinic acid => 5,10-Methenyltetrahydrofolate. ATP + Folinic acid + H+ <=> ADP + Orthophosphate + 5,10-Methenyltetrahydrofolate (R02301, EC 6.3.3.2). Catalysed by 5-formyltetrahydrofolate cyclo-ligase: M164_1695.

Name of this pathway: One carbon pool by folate - Saccharolobus islandicus M.16.4
KEGG pathway sid00670
Class: Metabolism > Metabolism of cofactors and vitamins

Modules complete in this genome
  Glycine cleavage system (M00621)
